BOIMMG (PE) in an organism or community that the file does not name (part 1 of 2)
Subsystem of model_lipids_cyano_yo (joanag05/GSM_network_reconstruction_of_Synechocystis), a genome-scale metabolic model of an organism or community that the file does not name. It holds 256 reactions.

1. 1-Palmitoylglycerol 3-phosphate + Oleoyl-[acyl-carrier protein] => Acyl-carrier protein + 1-hexadecanoyl-2-(9Z-octadecenoyl)-sn-glycero-3-phosphate, EC 2.3.1.51
   Oleoyl-[acyl-carrier protein] + 1-hexadecanoyl-sn-glycerol-3-phosphate → Acyl-carrier protein + 1-hexadecanoyl-2-(9Z-octadecenoyl)-sn-glycero-3-phosphate  (cytoplasmic)

2. 1-hexadecanoyl-2-(9Z-octadecenoyl)-sn-glycero-3-phosphate + H2O => Orthophosphate + 1-hexadecanoyl-2-(9Z-octadecenoyl)-sn-glycerol, EC 3.1.3.4
   H2O + 1-hexadecanoyl-2-(9Z-octadecenoyl)-sn-glycero-3-phosphate → Orthophosphate + 1-hexadecanoyl-2-(9Z-octadecenoyl)-sn-glycerol  (cytoplasmic)

3. 1,2-Diacyl-sn-glycerol + ATP => H+ + Phosphatidate + ADP, EC 2.7.1.107
   1-hexadecanoyl-2-(9Z-octadecenoyl)-sn-glycerol + ATP → 1-hexadecanoyl-2-(9Z-octadecenoyl)-sn-glycero-3-phosphate + ADP + H+  (cytoplasmic)

4. 1,2-Diacyl-sn-glycerol + CDP-ethanolamine => Phosphatidylethanolamine + CMP + H+, EC 2.7.8.1
   CDP-ethanolamine + 1-hexadecanoyl-2-(9Z-octadecenoyl)-sn-glycerol → CMP + H+ + 1-hexadecanoyl-2-(9Z-octadecenoyl)-sn-glycero-3-phosphoethanolamine  (cytoplasmic)

5. Hexadecenoyl-[acyl-carrier protein] + 1-(9Z-octadecenoyl)-sn-glycero-3-phosphate  => Acyl-carrier protein + 1-(9Z-octadecenoyl)-2-(9Z-hexadecenoyl)-sn-glycero-3-phosphate, EC 2.3.1.51
   Hexadecenoyl-[acyl-carrier protein] + 1-(9Z-octadecenoyl)-sn-glycero-3-phosphate → 1-(9Z-octadecenoyl)-2-(9Z-hexadecenoyl)-sn-glycero-3-phosphate + Acyl-carrier protein  (cytoplasmic)

6. H2O + 1-(9Z-octadecenoyl)-2-(9Z-hexadecenoyl)-sn-glycero-3-phosphate => 1-(9Z-octadecenoyl)-2-(9Z-hexadecenoyl)-sn-glycerol + Orthophosphate, EC 3.1.3.4
   1-(9Z-octadecenoyl)-2-(9Z-hexadecenoyl)-sn-glycero-3-phosphate + H2O → 1-(9Z-octadecenoyl)-2-(9Z-hexadecenoyl)-sn-glycerol + Orthophosphate  (cytoplasmic)

7. Oxygen + 2 H+ + 2 Ferrocytochrome b5 + 1-(9Z-octadecenoyl)-2-(9Z-hexadecenoyl)-sn-glycero-3-phosphate => 2 H2O + 2 Ferricytochrome b5 + 1-(9Z,12Z-octadecadienoyl)-2-(9Z-hexadecenoyl)-sn-glycero-3-phosphate, EC 1.14.19.22
   1-(9Z-octadecenoyl)-2-(9Z-hexadecenoyl)-sn-glycero-3-phosphate + Oxygen + 2 H+ + 2 Ferrocytochrome b5 → 2 H2O + 1-(9Z,12Z-octadecadienoyl)-2-(9Z-hexadecenoyl)-sn-glycero-3-phosphate + 2 Ferricytochrome b5  (cytoplasmic)

8. 1-(9Z-hexadecenoyl)-sn-glycero-3-phosphate + Octadecanoyl-[acyl-carrier protein] => Acyl-carrier protein + 1-(9Z-hexadecenoyl)-2-octadecanoyl-sn-glycero-3-phosphate, EC 2.3.1.51
   Octadecanoyl-[acyl-carrier protein] + 1-(9Z-hexadecenoyl)-sn-glycero-3-phosphate → Acyl-carrier protein + 1-(9Z-hexadecenoyl)-2-octadecanoyl-sn-glycero-3-phosphate  (cytoplasmic)

9. H2O + Phosphatidate => Orthophosphate + 1,2-Diacyl-sn-glycerol, EC 3.1.3.4
   1-(9Z-hexadecenoyl)-2-octadecanoyl-sn-glycero-3-phosphate + H2O → 1-(9Z-hexadecenoyl)-2-octadecanoyl-sn-glycerol + Orthophosphate  (cytoplasmic)

10. 1,2-Diacyl-sn-glycerol + ATP => H+ + Phosphatidate + ADP, EC 2.7.1.107
   1-(9Z-hexadecenoyl)-2-octadecanoyl-sn-glycerol + ATP → 1-(9Z-hexadecenoyl)-2-octadecanoyl-sn-glycero-3-phosphate + ADP + H+  (cytoplasmic)

11. 1-hexadecanoyl-sn-glycerol-3-phosphate + Hexadecanoyl-[acp] => Acyl-carrier protein + 1,2-dihexadecanoyl-sn-glycero-3-phosphate, EC 2.3.1.51
   Hexadecanoyl-[acp] + 1-hexadecanoyl-sn-glycerol-3-phosphate → 1,2-dihexadecanoyl-sn-glycero-3-phosphate + Acyl-carrier protein  (cytoplasmic)

12. H2O + Phosphatidate => Orthophosphate + 1,2-Diacyl-sn-glycerol, EC 3.1.3.4
   1,2-dihexadecanoyl-sn-glycero-3-phosphate + H2O → Orthophosphate + 1,2-dihexadecanoyl-sn-glycerol  (cytoplasmic)

13. 1,2-Diacyl-sn-glycerol + CDP-ethanolamine => Phosphatidylethanolamine + CMP + H+, EC 2.7.8.1
   CDP-ethanolamine + 1,2-dihexadecanoyl-sn-glycerol → 1,2-dihexadecanoyl-sn-glycero-3-phosphoethanolamine + CMP + H+  (cytoplasmic)

14. CoA + 1,2-dihexadecanoyl-sn-glycero-3-phosphoethanolamine => Palmitoyl-CoA + 1-hexadecanoyl-sn-glycero-3-phosphoethanolamine, EC 2.3.1.23
   CoA + 1,2-dihexadecanoyl-sn-glycero-3-phosphoethanolamine ⇌ 1-hexadecanoyl-sn-glycero-3-phosphoethanolamine + Palmitoyl-CoA  (cytoplasmic)

15. Palmitoyl-CoA + 1-(9Z-octadecenoyl)-sn-glycero-3-phosphate  => CoA + 1-(9Z-octadecenoyl)-2-hexadecanoyl-sn-glycero-3-phosphate, EC 2.3.1.51
   1-(9Z-octadecenoyl)-sn-glycero-3-phosphate + Palmitoyl-CoA → 1-(9Z-octadecenoyl)-2-hexadecanoyl-sn-glycero-3-phosphate + CoA  (cytoplasmic)

16. H2O + 1-(9Z-octadecenoyl)-2-hexadecanoyl-sn-glycero-3-phosphate => Orthophosphate + 1-(9Z-octadecenoyl)-2-hexadecanoyl-sn-glycerol, EC 3.1.3.4
   1-(9Z-octadecenoyl)-2-hexadecanoyl-sn-glycero-3-phosphate + H2O → Orthophosphate + 1-(9Z-octadecenoyl)-2-hexadecanoyl-sn-glycerol  (cytoplasmic)

17. 1,2-Diacyl-sn-glycerol + ATP => H+ + Phosphatidate + ADP, EC 2.7.1.107
   ATP + 1-(9Z-octadecenoyl)-2-hexadecanoyl-sn-glycerol → ADP + 1-(9Z-octadecenoyl)-2-hexadecanoyl-sn-glycero-3-phosphate + H+  (cytoplasmic)

18. 1,2-Diacyl-sn-glycerol + CDP-ethanolamine => Phosphatidylethanolamine + CMP + H+, EC 2.7.8.1
   CDP-ethanolamine + 1-(9Z-octadecenoyl)-2-hexadecanoyl-sn-glycerol → CMP + H+ + 1-(9Z-octadecenoyl)-2-hexadecanoyl-sn-glycero-3-phosphoethanolamine  (cytoplasmic)

19. Oxygen + 2 H+ + 2 Ferrocytochrome b5 + 1-(9Z-octadecenoyl)-2-hexadecanoyl-sn-glycero-3-phosphoethanolamine => 2 H2O + 2 Ferricytochrome b5 + 1-(9Z,12Z-octadecadienoyl)-2-hexadecanoyl-sn-glycero-3-phosphoethanolamine, EC 1.14.19.22
   1-(9Z-octadecenoyl)-2-hexadecanoyl-sn-glycero-3-phosphoethanolamine + Oxygen + 2 H+ + 2 Ferrocytochrome b5 → 1-(9Z,12Z-octadecadienoyl)-2-hexadecanoyl-sn-glycero-3-phosphoethanolamine + 2 H2O + 2 Ferricytochrome b5  (cytoplasmic)

20. Oxygen + 2 H+ + 2 Ferrocytochrome b5 + 1-(9Z,12Z-octadecadienoyl)-2-hexadecanoyl-sn-glycero-3-phosphoethanolamine => 2 H2O + 2 Ferricytochrome b5 + 1-(9Z,12Z,15Z-octadecatrienoyl)-2-hexadecanoyl-sn-glycero-3-phosphoethanolamine, EC 1.14.19.36
   Oxygen + 2 H+ + 1-(9Z,12Z-octadecadienoyl)-2-hexadecanoyl-sn-glycero-3-phosphoethanolamine + 2 Ferrocytochrome b5 → 1-(9Z,12Z,15Z-octadecatrienoyl)-2-hexadecanoyl-sn-glycero-3-phosphoethanolamine + 2 H2O + 2 Ferricytochrome b5  (cytoplasmic)

21. Palmitoyl-CoA + 2-(9Z,12Z-octadecadienoyl)-sn-glycerol => CoA + 1-hexadecanoyl-2-(9Z,12Z-octadecadienoyl)-sn-glycerol, EC 2.3.1.22
   Palmitoyl-CoA + 2-(9Z,12Z-octadecadienoyl)-sn-glycerol → CoA + 1-hexadecanoyl-2-(9Z,12Z-octadecadienoyl)-sn-glycerol  (cytoplasmic)

22. 1,2-Diacyl-sn-glycerol + ATP => H+ + Phosphatidate + ADP, EC 2.7.1.107
   1-hexadecanoyl-2-(9Z,12Z-octadecadienoyl)-sn-glycerol + ATP → 1-hexadecanoyl-2-(9Z,12Z-octadecadienoyl)-sn-glycero-3-phosphate + ADP + H+  (cytoplasmic)

23. H2O + Phosphatidate => Orthophosphate + 1,2-Diacyl-sn-glycerol, EC 3.1.3.4
   H2O + 1-hexadecanoyl-2-(9Z,12Z-octadecadienoyl)-sn-glycero-3-phosphate → Orthophosphate + 1-hexadecanoyl-2-(9Z,12Z-octadecadienoyl)-sn-glycerol  (cytoplasmic)

24. 1,2-Diacyl-sn-glycerol + CDP-ethanolamine => Phosphatidylethanolamine + CMP + H+, EC 2.7.8.1
   CDP-ethanolamine + 1-hexadecanoyl-2-(9Z,12Z-octadecadienoyl)-sn-glycerol → 1-hexadecanoyl-2-(9Z,12Z-octadecadienoyl)-sn-glycero-3-phosphoethanolamine + CMP + H+  (cytoplasmic)

25. Oxygen + 2 H+ + 2 Ferrocytochrome b5 + 1-hexadecanoyl-2-(9Z,12Z-octadecadienoyl)-sn-glycero-3-phosphoethanolamine => 2 H2O + 2 Ferricytochrome b5 + 1-hexadecanoyl-2-(9Z,12Z,15Z-octadecatrienoyl)-sn-glycero-3-phosphoethanolamine, EC 1.14.19.36
   1-hexadecanoyl-2-(9Z,12Z-octadecadienoyl)-sn-glycero-3-phosphoethanolamine + Oxygen + 2 H+ + 2 Ferrocytochrome b5 → 2 H2O + 2 Ferricytochrome b5 + 1-hexadecanoyl-2-(9Z,12Z,15Z-octadecatrienoyl)-sn-glycero-3-phosphoethanolamine  (cytoplasmic)

26. Palmitoyl-CoA + 2-(9Z)-octadecenoylglycerol => CoA + 1-(9Z-octadecenoyl)-2-hexadecanoyl-sn-glycerol, EC 2.3.1.22
   Palmitoyl-CoA + 2-(9Z)-octadecenoylglycerol → 1-(9Z-octadecenoyl)-2-hexadecanoyl-sn-glycerol + CoA  (cytoplasmic)

27. Palmitoyl-CoA + 1-hexadecanoyl-sn-glycerol => CoA + 1,2-dihexadecanoyl-sn-glycerol, EC 2.3.1.22
   Palmitoyl-CoA + 1-hexadecanoyl-sn-glycerol → CoA + 1,2-dihexadecanoyl-sn-glycerol  (cytoplasmic)

28. 1,2-Diacyl-sn-glycerol + ATP => H+ + Phosphatidate + ADP, EC 2.7.1.107
   1,2-dihexadecanoyl-sn-glycerol + ATP → ADP + 1,2-dihexadecanoyl-sn-glycero-3-phosphate + H+  (cytoplasmic)

29. Palmitoyl-CoA + 1-(9Z-hexadecenoyl)-sn-glycero-3-phosphate => CoA + 1-(9Z-hexadecenoyl)-2-hexadecanoyl-sn-glycero-3-phosphate, EC 2.3.1.51
   Palmitoyl-CoA + 1-(9Z-hexadecenoyl)-sn-glycero-3-phosphate → CoA + 1-(9Z-hexadecenoyl)-2-hexadecanoyl-sn-glycero-3-phosphate  (cytoplasmic)

30. H2O + 1-(9Z-hexadecenoyl)-2-hexadecanoyl-sn-glycero-3-phosphate => Orthophosphate + 1-(9Z-hexadecenoyl)-2-hexadecanoyl-sn-glycerol, EC 3.1.3.4
   1-(9Z-hexadecenoyl)-2-hexadecanoyl-sn-glycero-3-phosphate + H2O → 1-(9Z-hexadecenoyl)-2-hexadecanoyl-sn-glycerol + Orthophosphate  (cytoplasmic)

31. ATP + 1-(9Z-hexadecenoyl)-2-hexadecanoyl-sn-glycerol => ADP + H+ + 1-(9Z-hexadecenoyl)-2-hexadecanoyl-sn-glycero-3-phosphate, EC 2.7.1.107
   1-(9Z-hexadecenoyl)-2-hexadecanoyl-sn-glycerol + ATP → 1-(9Z-hexadecenoyl)-2-hexadecanoyl-sn-glycero-3-phosphate + ADP + H+  (cytoplasmic)

32. Palmitoyl-CoA + 2-hexadecanoyl-sn-glycerol => CoA + 1,2-dihexadecanoyl-sn-glycerol, EC 2.3.1.22
   2-hexadecanoyl-sn-glycerol + Palmitoyl-CoA → CoA + 1,2-dihexadecanoyl-sn-glycerol  (cytoplasmic)

33. Palmitoyl-CoA + 1-(9Z-octadecenoyl)-sn-glycerol => CoA + 1-(9Z-octadecenoyl)-2-hexadecanoyl-sn-glycerol, EC 2.3.1.22
   1-(9Z-octadecenoyl)-sn-glycerol + Palmitoyl-CoA → 1-(9Z-octadecenoyl)-2-hexadecanoyl-sn-glycerol + CoA  (cytoplasmic)

34. Palmitoyl-CoA + 1-octadecanoyl-sn-glycerol => CoA + 1-octadecanoyl-2-hexadecanoyl-sn-glycerol, EC 2.3.1.22
   1-octadecanoyl-sn-glycerol + Palmitoyl-CoA → 1-octadecanoyl-2-hexadecanoyl-sn-glycerol + CoA  (cytoplasmic)

35. 1,2-Diacyl-sn-glycerol + ATP => H+ + Phosphatidate + ADP, EC 2.7.1.107
   1-octadecanoyl-2-hexadecanoyl-sn-glycerol + ATP → 1-octadecanoyl-2-hexadecanoyl-sn-glycero-3-phosphate + ADP + H+  (cytoplasmic)

36. H2O + Phosphatidate => Orthophosphate + 1,2-Diacyl-sn-glycerol, EC 3.1.3.4
   1-octadecanoyl-2-hexadecanoyl-sn-glycero-3-phosphate + H2O → 1-octadecanoyl-2-hexadecanoyl-sn-glycerol + Orthophosphate  (cytoplasmic)

37. Palmitoyl-CoA + 1-tetradecanoyl-sn-glycerol => CoA + 1-tetradecanoyl-2-hexadecanoyl-sn-glycerol
   Palmitoyl-CoA + 1-tetradecanoyl-sn-glycerol → CoA + 1-tetradecanoyl-2-hexadecanoyl-sn-glycerol  (cytoplasmic)

38. 1,2-Diacyl-sn-glycerol + CDP-ethanolamine => Phosphatidylethanolamine + CMP + H+, EC 2.7.8.1
   1-tetradecanoyl-2-hexadecanoyl-sn-glycerol + CDP-ethanolamine → 1-tetradecanoyl-2-hexadecanoyl-sn-glycero-3-phosphoethanolamine + CMP + H+  (cytoplasmic)

39. 1,2-Diacyl-sn-glycerol + ATP => H+ + Phosphatidate + ADP, EC 2.7.1.107
   1-tetradecanoyl-2-hexadecanoyl-sn-glycerol + ATP → ADP + 1-tetradecanoyl-2-hexadecanoyl-sn-glycero-3-phosphate + H+  (cytoplasmic)

40. H2O + Phosphatidate => Orthophosphate + 1,2-Diacyl-sn-glycerol, EC 3.1.3.4
   1-tetradecanoyl-2-hexadecanoyl-sn-glycero-3-phosphate + H2O → Orthophosphate + 1-tetradecanoyl-2-hexadecanoyl-sn-glycerol  (cytoplasmic)

41. Palmitoyl-CoA + 1-stearoyl-sn-glycerol 3-phosphate => CoA + 1-octadecanoyl-2-hexadecanoyl-sn-glycero-3-phosphate, EC 2.3.1.51
   1-octadecanoyl-sn-glycero-3-phosphate + Palmitoyl-CoA → 1-octadecanoyl-2-hexadecanoyl-sn-glycero-3-phosphate + CoA  (cytoplasmic)

42. Palmitoyl-CoA + 2-tetradecanoyl-sn-glycerol => CoA + 1-hexadecanoyl-2-tetradecanoyl-sn-glycerol, EC 2.3.1.22
   Palmitoyl-CoA + 2-tetradecanoyl-sn-glycerol → 1-hexadecanoyl-2-tetradecanoyl-sn-glycerol + CoA  (cytoplasmic)

43. CDP-ethanolamine + 1-hexadecanoyl-2-tetradecanoyl-sn-glycerol => CMP + H+ + 1-hexadecanoyl-2-tetradecanoyl-sn-glycero-3-phosphoethanolamine, EC 2.7.8.1
   CDP-ethanolamine + 1-hexadecanoyl-2-tetradecanoyl-sn-glycerol → 1-hexadecanoyl-2-tetradecanoyl-sn-glycero-3-phosphoethanolamine + CMP + H+  (cytoplasmic)

44. Palmitoyl-CoA + 2-octadecanoyl-sn-glycerol => CoA + 1-octadecanoyl-2-hexadecanoyl-sn-glycerol, EC 2.3.1.22
   Palmitoyl-CoA + 2-octadecanoyl-sn-glycerol → 1-octadecanoyl-2-hexadecanoyl-sn-glycerol + CoA  (cytoplasmic)

45. 1-Palmitoylglycerol 3-phosphate + Palmitoyl-CoA => CoA + 1,2-dihexadecanoyl-sn-glycero-3-phosphate, EC 2.3.1.51
   1-hexadecanoyl-sn-glycerol-3-phosphate + Palmitoyl-CoA → 1,2-dihexadecanoyl-sn-glycero-3-phosphate + CoA  (cytoplasmic)

46. Palmitoyl-CoA + 2-octadecanoyl-sn-glycerol => CoA + 1-hexadecanoyl-2-octadecanoyl-sn-glycerol, EC 2.3.1.22
   Palmitoyl-CoA + 2-octadecanoyl-sn-glycerol → CoA + 1-hexadecanoyl-2-octadecanoyl-sn-glycerol  (cytoplasmic)

47. 1,2-Diacyl-sn-glycerol + ATP => H+ + Phosphatidate + ADP, EC 2.7.1.107
   1-hexadecanoyl-2-octadecanoyl-sn-glycerol + ATP → 1-hexadecanoyl-2-octadecanoyl-sn-glycero-3-phosphate + ADP + H+  (cytoplasmic)

48. H2O + Phosphatidate => Orthophosphate + 1,2-Diacyl-sn-glycerol, EC 3.1.3.4
   1-hexadecanoyl-2-octadecanoyl-sn-glycero-3-phosphate + H2O → Orthophosphate + 1-hexadecanoyl-2-octadecanoyl-sn-glycerol  (cytoplasmic)

49. Palmitoyl-CoA + 1-tetradecanoyl-sn-glycerol 3-phosphate => CoA + 1-tetradecanoyl-2-hexadecanoyl-sn-glycero-3-phosphate, EC 2.3.1.51
   Palmitoyl-CoA + 1-tetradecanoyl-sn-glycero-3-phosphate → 1-tetradecanoyl-2-hexadecanoyl-sn-glycero-3-phosphate + CoA  (cytoplasmic)

50. 1-Palmitoylglycerol 3-phosphate + Tetradecanoyl-CoA => CoA + 1-hexadecanoyl-2-tetradecanoyl-sn-glycero-3-phosphate, EC 2.3.1.51
   Tetradecanoyl-[acp] + 1-hexadecanoyl-sn-glycerol-3-phosphate → Acyl-carrier protein + 1-hexadecanoyl-2-tetradecanoyl-sn-glycero-3-phosphate  (cytoplasmic)

51. H2O + 1-hexadecanoyl-2-tetradecanoyl-sn-glycero-3-phosphate => Orthophosphate + 1-hexadecanoyl-2-tetradecanoyl-sn-glycerol, EC 3.1.3.4
   1-hexadecanoyl-2-tetradecanoyl-sn-glycero-3-phosphate + H2O → Orthophosphate + 1-hexadecanoyl-2-tetradecanoyl-sn-glycerol  (cytoplasmic)

52. 1-hexadecanoyl-sn-glycerol-3-phosphate + Octadecanoyl-[acyl-carrier protein] => Acyl-carrier protein + 1-hexadecanoyl-2-octadecanoyl-sn-glycero-3-phosphate, EC 2.3.1.51
   1-hexadecanoyl-sn-glycerol-3-phosphate + Octadecanoyl-[acyl-carrier protein] → 1-hexadecanoyl-2-octadecanoyl-sn-glycero-3-phosphate + Acyl-carrier protein  (cytoplasmic)

53. Hexadecenoyl-[acyl-carrier protein] + 1-(9Z-hexadecenoyl)-sn-glycero-3-phosphate => Acyl-carrier protein + 1,2-di-(9Z-hexadecenoyl)-sn-glycero-3-phosphate, EC 2.3.1.51
   1-(9Z-hexadecenoyl)-sn-glycero-3-phosphate + Hexadecenoyl-[acyl-carrier protein] → 1,2-di-(9Z-hexadecenoyl)-sn-glycero-3-phosphate + Acyl-carrier protein  (cytoplasmic)

54. H2O + Phosphatidate => Orthophosphate + 1,2-Diacyl-sn-glycerol, EC 3.1.3.4
   1,2-di-(9Z-hexadecenoyl)-sn-glycero-3-phosphate + H2O → 1,2-di-(9Z-hexadecenoyl)-sn-glycerol + Orthophosphate  (cytoplasmic)

55. 1,2-Diacyl-sn-glycerol + CDP-ethanolamine => Phosphatidylethanolamine + CMP + H+, EC 2.7.8.1
   1,2-di-(9Z-hexadecenoyl)-sn-glycerol + CDP-ethanolamine → 1,2-di-(9Z-hexadecenoyl)-sn-glycero-3-phosphoethanolamine + CMP + H+  (cytoplasmic)

56. H2O + 1,2-di-(9Z-hexadecenoyl)-sn-glycero-3-phosphoethanolamine => 1-(9Z-hexadecenoyl)-sn-glycero-3-phosphoethanolamine + H+ + (9Z)-Hexadecenoic acid, EC 3.1.1.4
   1,2-di-(9Z-hexadecenoyl)-sn-glycero-3-phosphoethanolamine + H2O → 1-(9Z-hexadecenoyl)-sn-glycero-3-phosphoethanolamine + H+ + (9Z)-Hexadecenoic acid  (cytoplasmic)

57. Oleoyl-CoA + 1-(9Z-hexadecenoyl)-sn-glycero-3-phosphoethanolamine => CoA + 1-(9Z-octadecenoyl)-2-(9Z-hexadecenoyl)-sn-glycero-3-phosphoethanolamine, EC 2.3.1.23
   1-(9Z-hexadecenoyl)-sn-glycero-3-phosphoethanolamine + Oleoyl-CoA ⇌ 1-(9Z-octadecenoyl)-2-(9Z-hexadecenoyl)-sn-glycero-3-phosphoethanolamine + CoA  (cytoplasmic)

58. Oxygen + 2 H+ + 2 Ferrocytochrome b5 + 1-(9Z-octadecenoyl)-2-(9Z-hexadecenoyl)-sn-glycero-3-phosphoethanolamine => 2 H2O + 2 Ferricytochrome b5 + 1-(9Z,12Z-octadecadienoyl)-2-(9Z-hexadecenoyl)-sn-glycero-3-phosphoethanolamine, EC 1.14.19.22
   1-(9Z-octadecenoyl)-2-(9Z-hexadecenoyl)-sn-glycero-3-phosphoethanolamine + Oxygen + 2 H+ + 2 Ferrocytochrome b5 → 1-(9Z,12Z-octadecadienoyl)-2-(9Z-hexadecenoyl)-sn-glycero-3-phosphoethanolamine + 2 H2O + 2 Ferricytochrome b5  (cytoplasmic)

59. Oxygen + 2 H+ + 2 Ferrocytochrome b5 + 1-(9Z,12Z-octadecadienoyl)-2-(9Z-hexadecenoyl)-sn-glycero-3-phosphoethanolamine => 2 H2O + 2 Ferricytochrome b5 + 1-(9Z,12Z,15Z-octadecatrienoyl)-2-(9Z-hexadecenoyl)-sn-glycero-3-phosphoethanolamine, EC 1.14.19.36
   Oxygen + 2 H+ + 1-(9Z,12Z-octadecadienoyl)-2-(9Z-hexadecenoyl)-sn-glycero-3-phosphoethanolamine + 2 Ferrocytochrome b5 → 1-(9Z,12Z,15Z-octadecatrienoyl)-2-(9Z-hexadecenoyl)-sn-glycero-3-phosphoethanolamine + 2 H2O + 2 Ferricytochrome b5  (cytoplasmic)

60. Palmitoleoyl-CoA + 1-(9Z,12Z-octadecadienoyl)-sn-glycero-3-phosphoethanolamine => CoA + 1-(9Z,12Z-octadecadienoyl)-2-(9Z-hexadecenoyl)-sn-glycero-3-phosphoethanolamine, EC 2.3.1.23
   1-(9Z,12Z-octadecadienoyl)-sn-glycero-3-phosphoethanolamine + Palmitoleoyl-CoA ⇌ 1-(9Z,12Z-octadecadienoyl)-2-(9Z-hexadecenoyl)-sn-glycero-3-phosphoethanolamine + CoA  (cytoplasmic)

61. CoA + 1,2-di-(9Z-hexadecenoyl)-sn-glycero-3-phosphoethanolamine => Palmitoleoyl-CoA + 1-(9Z-hexadecenoyl)-sn-glycero-3-phosphoethanolamine, EC 2.3.1.23
   1,2-di-(9Z-hexadecenoyl)-sn-glycero-3-phosphoethanolamine + CoA ⇌ 1-(9Z-hexadecenoyl)-sn-glycero-3-phosphoethanolamine + Palmitoleoyl-CoA  (cytoplasmic)

62. Palmitoleoyl-CoA + 2-hexadecanoyl-sn-glycerol => CoA + 1-(9Z-hexadecenoyl)-2-hexadecanoyl-sn-glycerol, EC 2.3.1.22
   2-hexadecanoyl-sn-glycerol + Palmitoleoyl-CoA → 1-(9Z-hexadecenoyl)-2-hexadecanoyl-sn-glycerol + CoA  (cytoplasmic)

63. Palmitoleoyl-CoA + 1-tetradecanoyl-sn-glycerol 3-phosphate => CoA + 1-tetradecanoyl-2-(9Z-hexadecenoyl)-sn-glycero-3-phosphate, EC 2.3.1.51
   1-tetradecanoyl-sn-glycero-3-phosphate + Palmitoleoyl-CoA → 1-tetradecanoyl-2-(9Z-hexadecenoyl)-sn-glycero-3-phosphate + CoA  (cytoplasmic)

64. H2O + Phosphatidate => Orthophosphate + 1,2-Diacyl-sn-glycerol, EC 3.1.3.4
   1-tetradecanoyl-2-(9Z-hexadecenoyl)-sn-glycero-3-phosphate + H2O → 1-tetradecanoyl-2-(9Z-hexadecenoyl)-sn-glycerol + Orthophosphate  (cytoplasmic)

65. 1,2-Diacyl-sn-glycerol + ATP => H+ + Phosphatidate + ADP, EC 2.7.1.107
   1-tetradecanoyl-2-(9Z-hexadecenoyl)-sn-glycerol + ATP → ADP + 1-tetradecanoyl-2-(9Z-hexadecenoyl)-sn-glycero-3-phosphate + H+  (cytoplasmic)

66. Palmitoleoyl-CoA + 2-(9Z,12Z,15Z-octadecatrienoyl)-sn-glycerol => CoA + 1-(9Z-hexadecenoyl)-2-(9Z,12Z,15Z-octadecatrienoyl)-sn-glycerol, EC 2.3.1.22
   2-(9Z,12Z,15Z-octadecatrienoyl)-sn-glycerol + Palmitoleoyl-CoA → 1-(9Z-hexadecenoyl)-2-(9Z,12Z,15Z-octadecatrienoyl)-sn-glycerol + CoA  (cytoplasmic)

67. 1,2-Diacyl-sn-glycerol + ATP => H+ + Phosphatidate + ADP, EC 2.7.1.107
   ATP + 1-(9Z-hexadecenoyl)-2-(9Z,12Z,15Z-octadecatrienoyl)-sn-glycerol → ADP + H+ + 1-(9Z-hexadecenoyl)-2-(9Z,12Z,15Z-octadecatrienoyl)-sn-glycero-3-phosphate  (cytoplasmic)

68. H2O + Phosphatidate => Orthophosphate + 1,2-Diacyl-sn-glycerol, EC 3.1.3.4
   H2O + 1-(9Z-hexadecenoyl)-2-(9Z,12Z,15Z-octadecatrienoyl)-sn-glycero-3-phosphate → Orthophosphate + 1-(9Z-hexadecenoyl)-2-(9Z,12Z,15Z-octadecatrienoyl)-sn-glycerol  (cytoplasmic)

69. 1,2-Diacyl-sn-glycerol + CDP-ethanolamine => Phosphatidylethanolamine + CMP + H+, EC 2.7.8.1
   CDP-ethanolamine + 1-(9Z-hexadecenoyl)-2-(9Z,12Z,15Z-octadecatrienoyl)-sn-glycerol → 1-(9Z-hexadecenoyl)-2-(9Z,12Z,15Z-octadecatrienoyl)-sn-glycero-3-phosphoethanolamine + CMP + H+  (cytoplasmic)

70. Palmitoleoyl-CoA + 1-(9Z-hexadecenoyl)-sn-glycerol => CoA + 1,2-di-(9Z-hexadecenoyl)-sn-glycerol
   1-(9Z-hexadecenoyl)-sn-glycerol + Palmitoleoyl-CoA → 1,2-di-(9Z-hexadecenoyl)-sn-glycerol + CoA  (cytoplasmic)

71. 1,2-Diacyl-sn-glycerol + ATP => H+ + Phosphatidate + ADP, EC 2.7.1.107
   1,2-di-(9Z-hexadecenoyl)-sn-glycerol + ATP → ADP + 1,2-di-(9Z-hexadecenoyl)-sn-glycero-3-phosphate + H+  (cytoplasmic)

72. Palmitoleoyl-CoA + 2-tetradecanoyl-sn-glycerol => CoA + 1-tetradecanoyl-2-(9Z-hexadecenoyl)-sn-glycerol
   Palmitoleoyl-CoA + 2-tetradecanoyl-sn-glycerol → 1-tetradecanoyl-2-(9Z-hexadecenoyl)-sn-glycerol + CoA  (cytoplasmic)

73. 1-Palmitoylglycerol 3-phosphate + Palmitoleoyl-CoA => CoA + 1-hexadecanoyl-2-(9Z-hexadecenoyl)-sn-glycero-3-phosphate, EC 2.3.1.51
   1-hexadecanoyl-sn-glycerol-3-phosphate + Palmitoleoyl-CoA → 1-hexadecanoyl-2-(9Z-hexadecenoyl)-sn-glycero-3-phosphate + CoA  (cytoplasmic)

74. H2O + Phosphatidate => Orthophosphate + 1,2-Diacyl-sn-glycerol, EC 3.1.3.4
   1-hexadecanoyl-2-(9Z-hexadecenoyl)-sn-glycero-3-phosphate + H2O → 1-hexadecanoyl-2-(9Z-hexadecenoyl)-sn-glycerol + Orthophosphate  (cytoplasmic)

75. 1,2-Diacyl-sn-glycerol + ATP => H+ + Phosphatidate + ADP, EC 2.7.1.107
   1-hexadecanoyl-2-(9Z-hexadecenoyl)-sn-glycerol + ATP → ADP + 1-hexadecanoyl-2-(9Z-hexadecenoyl)-sn-glycero-3-phosphate + H+  (cytoplasmic)

76. Palmitoleoyl-CoA + 1-(9Z-hexadecenoyl)-sn-glycero-3-phosphate => CoA + 1,2-di-(9Z-hexadecenoyl)-sn-glycero-3-phosphate, EC 2.3.1.51
   1-(9Z-hexadecenoyl)-sn-glycero-3-phosphate + Palmitoleoyl-CoA → 1,2-di-(9Z-hexadecenoyl)-sn-glycero-3-phosphate + CoA  (cytoplasmic)

77. Palmitoleoyl-CoA + 1-(9Z,12Z,15Z-octadecatrienoyl)-sn-glycero-3-phosphate => CoA + 1-(9Z,12Z,15Z-octadecatrienoyl)-2-(9Z-hexadecenoyl)-sn-glycero-3-phosphate, EC 2.3.1.51
   Palmitoleoyl-CoA + 1-(9Z,12Z,15Z-octadecatrienoyl)-sn-glycero-3-phosphate → CoA + 1-(9Z,12Z,15Z-octadecatrienoyl)-2-(9Z-hexadecenoyl)-sn-glycero-3-phosphate  (cytoplasmic)

78. Palmitoleoyl-CoA + 1-tetradecanoyl-sn-glycerol => CoA + 1-tetradecanoyl-2-(9Z-hexadecenoyl)-sn-glycerol, EC 2.3.1.22
   Palmitoleoyl-CoA + 1-tetradecanoyl-sn-glycerol → 1-tetradecanoyl-2-(9Z-hexadecenoyl)-sn-glycerol + CoA  (cytoplasmic)

79. Palmitoleoyl-CoA + 1-stearoyl-sn-glycerol 3-phosphate => CoA + 1-octadecanoyl-2-(9Z-hexadecenoyl)-sn-glycero-3-phosphate, EC 2.3.1.51
   Palmitoleoyl-CoA + 1-octadecanoyl-sn-glycero-3-phosphate → 1-octadecanoyl-2-(9Z-hexadecenoyl)-sn-glycero-3-phosphate + CoA  (cytoplasmic)

80. H2O + 1-octadecanoyl-2-(9Z-hexadecenoyl)-sn-glycero-3-phosphate => Orthophosphate + 1-octadecanoyl-2-(9Z-hexadecenoyl)-sn-glycerol, EC 3.1.3.2
   H2O + 1-octadecanoyl-2-(9Z-hexadecenoyl)-sn-glycero-3-phosphate → Orthophosphate + 1-octadecanoyl-2-(9Z-hexadecenoyl)-sn-glycerol  (cytoplasmic)

81. Palmitoleoyl-CoA + 1-hexadecanoyl-sn-glycerol => CoA + 1-hexadecanoyl-2-(9Z-hexadecenoyl)-sn-glycerol, EC 2.3.1.22
   1-hexadecanoyl-sn-glycerol + Palmitoleoyl-CoA → 1-hexadecanoyl-2-(9Z-hexadecenoyl)-sn-glycerol + CoA  (cytoplasmic)

82. Palmitoleoyl-CoA + 2-hexadecanoyl-sn-glycerol => CoA + 1-hexadecanoyl-2-(9Z-hexadecenoyl)-sn-glycerol, EC 2.3.1.22
   2-hexadecanoyl-sn-glycerol + Palmitoleoyl-CoA → 1-hexadecanoyl-2-(9Z-hexadecenoyl)-sn-glycerol + CoA  (cytoplasmic)

83. 1-Palmitoylglycerol 3-phosphate + Tetradecanoyl-[acp] => Acyl-carrier protein + 1-hexadecanoyl-2-tetradecanoyl-sn-glycero-3-phosphate, EC 2.3.1.51
   1-hexadecanoyl-sn-glycerol-3-phosphate + Tetradecanoyl-[acp] → Acyl-carrier protein + 1-hexadecanoyl-2-tetradecanoyl-sn-glycero-3-phosphate  (cytoplasmic)

84. Hexadecanoyl-[acp] + 1-(9Z-octadecenoyl)-sn-glycero-3-phosphate  => Acyl-carrier protein + 1-(9Z-octadecenoyl)-2-hexadecanoyl-sn-glycero-3-phosphate, EC 2.3.1.51
   Hexadecanoyl-[acp] + 1-(9Z-octadecenoyl)-sn-glycero-3-phosphate → 1-(9Z-octadecenoyl)-2-hexadecanoyl-sn-glycero-3-phosphate + Acyl-carrier protein  (cytoplasmic)

85. Oleoyl-[acyl-carrier protein] + 1-tetradecanoyl-sn-glycerol 3-phosphate => Acyl-carrier protein + 1-tetradecanoyl-2-(9Z-octadecenoyl)-sn-glycero-3-phosphate, EC 2.3.1.51
   Oleoyl-[acyl-carrier protein] + 1-tetradecanoyl-sn-glycero-3-phosphate → 1-tetradecanoyl-2-(9Z-octadecenoyl)-sn-glycero-3-phosphate + Acyl-carrier protein  (cytoplasmic)

86. H2O + Phosphatidate => Orthophosphate + 1,2-Diacyl-sn-glycerol, EC 3.1.3.4
   1-tetradecanoyl-2-(9Z-octadecenoyl)-sn-glycero-3-phosphate + H2O → Orthophosphate + 1-tetradecanoyl-2-(9Z-octadecenoyl)-sn-glycerol  (cytoplasmic)

87. 1,2-Diacyl-sn-glycerol + ATP => H+ + Phosphatidate + ADP, EC 2.7.1.107
   ATP + 1-tetradecanoyl-2-(9Z-octadecenoyl)-sn-glycerol → 1-tetradecanoyl-2-(9Z-octadecenoyl)-sn-glycero-3-phosphate + ADP + H+  (cytoplasmic)

88. Hexadecanoyl-[acp] + 1-tetradecanoyl-sn-glycero-3-phosphate => 1-tetradecanoyl-2-hexadecanoyl-sn-glycero-3-phosphate + Acyl-carrier protein, EC 2.3.1.51
   1-tetradecanoyl-sn-glycero-3-phosphate + Hexadecanoyl-[acp] → Acyl-carrier protein + 1-tetradecanoyl-2-hexadecanoyl-sn-glycero-3-phosphate  (cytoplasmic)

89. Oleoyl-[acyl-carrier protein] + 1-(9Z-hexadecenoyl)-sn-glycero-3-phosphate => Acyl-carrier protein + 1-(9Z-hexadecenoyl)-2-(9Z-octadecenoyl)-sn-glycero-3-phosphate, EC 2.3.1.51
   1-(9Z-hexadecenoyl)-sn-glycero-3-phosphate + Oleoyl-[acyl-carrier protein] → Acyl-carrier protein + 1-(9Z-hexadecenoyl)-2-(9Z-octadecenoyl)-sn-glycero-3-phosphate  (cytoplasmic)

90. H2O + Phosphatidate => Orthophosphate + 1,2-Diacyl-sn-glycerol, EC 3.1.3.4
   1-(9Z-hexadecenoyl)-2-(9Z-octadecenoyl)-sn-glycero-3-phosphate + H2O → Orthophosphate + 1-(9Z-hexadecenoyl)-2-(9Z-octadecenoyl)-sn-glycerol  (cytoplasmic)

91. 1,2-Diacyl-sn-glycerol + ATP => H+ + Phosphatidate + ADP, EC 2.7.1.107
   1-(9Z-hexadecenoyl)-2-(9Z-octadecenoyl)-sn-glycerol + ATP → 1-(9Z-hexadecenoyl)-2-(9Z-octadecenoyl)-sn-glycero-3-phosphate + ADP + H+  (cytoplasmic)

92. sn-Glycerol 3-phosphate + Eicosanoyl-CoA => 1-eicosanoyl-sn-glycero-3-phosphate + CoA, EC 2.3.1.15
   Eicosanoyl-CoA + sn-Glycerol 3-phosphate → 1-eicosanoyl-sn-glycero-3-phosphate + CoA  (cytoplasmic)

93. Tetradecanoyl-[acp] + 1-(9Z-octadecenoyl)-sn-glycero-3-phosphate  => Acyl-carrier protein + 1-(9Z-octadecenoyl)-2-tetradecanoyl-sn-glycero-3-phosphate, EC 2.3.1.51
   Tetradecanoyl-[acp] + 1-(9Z-octadecenoyl)-sn-glycero-3-phosphate → 1-(9Z-octadecenoyl)-2-tetradecanoyl-sn-glycero-3-phosphate + Acyl-carrier protein  (cytoplasmic)

94. 1-(9Z-octadecenoyl)-2-tetradecanoyl-sn-glycero-3-phosphate + H2O => Orthophosphate + 1-(9Z-octadecenoyl)-2-tetradecanoyl-sn-glycerol, EC 3.1.3.4
   1-(9Z-octadecenoyl)-2-tetradecanoyl-sn-glycero-3-phosphate + H2O → Orthophosphate + 1-(9Z-octadecenoyl)-2-tetradecanoyl-sn-glycerol  (cytoplasmic)

95. CDP-ethanolamine + 1-(9Z-octadecenoyl)-2-tetradecanoyl-sn-glycerol => CMP + H+ + 1-(9Z-octadecenoyl)-2-tetradecanoyl-sn-glycero-3-phosphoethanolamine, EC 2.7.8.1
   CDP-ethanolamine + 1-(9Z-octadecenoyl)-2-tetradecanoyl-sn-glycerol → 1-(9Z-octadecenoyl)-2-tetradecanoyl-sn-glycero-3-phosphoethanolamine + CMP + H+  (cytoplasmic)

96. Oxygen + 2 H+ + 2 Ferrocytochrome b5 + 1-(9Z-octadecenoyl)-2-tetradecanoyl-sn-glycero-3-phosphoethanolamine => 2 H2O + 2 Ferricytochrome b5 + 1-(9Z,12Z-octadecadienoyl)-2-tetradecanoyl-sn-glycero-3-phosphoethanolamine, EC 1.14.19.22
   1-(9Z-octadecenoyl)-2-tetradecanoyl-sn-glycero-3-phosphoethanolamine + Oxygen + 2 H+ + 2 Ferrocytochrome b5 → 1-(9Z,12Z-octadecadienoyl)-2-tetradecanoyl-sn-glycero-3-phosphoethanolamine + 2 H2O + 2 Ferricytochrome b5  (cytoplasmic)

97. Oxygen + 2 H+ + 2 Ferrocytochrome b5 + 1-(9Z,12Z-octadecadienoyl)-2-tetradecanoyl-sn-glycero-3-phosphoethanolamine => 2 H2O + 2 Ferricytochrome b5 + 1-(9Z,12Z,15Z-octadecatrienoyl)-2-tetradecanoyl-sn-glycero-3-phosphoethanolamine, EC 1.14.19.36
   1-(9Z,12Z-octadecadienoyl)-2-tetradecanoyl-sn-glycero-3-phosphoethanolamine + Oxygen + 2 H+ + 2 Ferrocytochrome b5 → 1-(9Z,12Z,15Z-octadecatrienoyl)-2-tetradecanoyl-sn-glycero-3-phosphoethanolamine + 2 H2O + 2 Ferricytochrome b5  (cytoplasmic)

98. Tetradecanoyl-[acp] + 1-tetradecanoyl-sn-glycero-3-phosphate => Acyl-carrier protein + 1,2-ditetradecanoyl-sn-glycero-3-phosphate, EC 2.3.1.51
   Tetradecanoyl-[acp] + 1-tetradecanoyl-sn-glycero-3-phosphate → 1,2-ditetradecanoyl-sn-glycero-3-phosphate + Acyl-carrier protein  (cytoplasmic)

99. H2O + Phosphatidate => Orthophosphate + 1,2-Diacyl-sn-glycerol, EC 3.1.3.4
   H2O + 1,2-ditetradecanoyl-sn-glycero-3-phosphate → Orthophosphate + 1,2-ditetradecanoyl-sn-glycerol  (cytoplasmic)

100. 1,2-Diacyl-sn-glycerol + ATP => H+ + Phosphatidate + ADP, EC 2.7.1.107
   1,2-ditetradecanoyl-sn-glycerol + ATP → 1,2-ditetradecanoyl-sn-glycero-3-phosphate + ADP + H+  (cytoplasmic)

101. 1,2-Diacyl-sn-glycerol + CDP-ethanolamine => Phosphatidylethanolamine + CMP + H+, EC 2.7.8.1
   CDP-ethanolamine + 1,2-ditetradecanoyl-sn-glycerol → 1,2-ditetradecanoyl-sn-glycero-3-phosphoethanolamine + CMP + H+  (cytoplasmic)

102. CoA + 1,2-ditetradecanoyl-sn-glycero-3-phosphoethanolamine => Tetradecanoyl-CoA + 1-tetradecanoyl-sn-glycero-3-phosphoethanolamine, EC 2.3.1.23
   1,2-ditetradecanoyl-sn-glycero-3-phosphoethanolamine + CoA ⇌ 1-tetradecanoyl-sn-glycero-3-phosphoethanolamine + Tetradecanoyl-CoA  (cytoplasmic)

103. Tetradecanoyl-CoA + 2-tetradecanoyl-sn-glycerol => CoA + 1,2-ditetradecanoyl-sn-glycerol, EC 2.3.1.22
   Tetradecanoyl-CoA + 2-tetradecanoyl-sn-glycerol → CoA + 1,2-ditetradecanoyl-sn-glycerol  (cytoplasmic)

104. Tetradecanoyl-CoA + 1-(9Z-octadecenoyl)-sn-glycero-3-phosphate  => CoA + 1-(9Z-octadecenoyl)-2-tetradecanoyl-sn-glycero-3-phosphate, EC 2.3.1.51
   1-(9Z-octadecenoyl)-sn-glycero-3-phosphate + Tetradecanoyl-CoA → 1-(9Z-octadecenoyl)-2-tetradecanoyl-sn-glycero-3-phosphate + CoA  (cytoplasmic)

105. Tetradecanoyl-CoA + 1-tetradecanoyl-sn-glycerol 3-phosphate => CoA + 1,2-ditetradecanoyl-sn-glycero-3-phosphate, EC 2.3.1.51
   Tetradecanoyl-CoA + 1-tetradecanoyl-sn-glycero-3-phosphate → CoA + 1,2-ditetradecanoyl-sn-glycero-3-phosphate  (cytoplasmic)

106. Tetradecanoyl-CoA + 1-(9Z-hexadecenoyl)-sn-glycero-3-phosphate => CoA + 1-(9Z-hexadecenoyl)-2-tetradecanoyl-sn-glycero-3-phosphate, EC 2.3.1.51
   Tetradecanoyl-CoA + 1-(9Z-hexadecenoyl)-sn-glycero-3-phosphate → 1-(9Z-hexadecenoyl)-2-tetradecanoyl-sn-glycero-3-phosphate + CoA  (cytoplasmic)

107. H2O + 1-(9Z-hexadecenoyl)-2-tetradecanoyl-sn-glycero-3-phosphate => Orthophosphate + 1-(9Z-hexadecenoyl)-2-tetradecanoyl-sn-glycerol, EC 3.1.3.4
   1-(9Z-hexadecenoyl)-2-tetradecanoyl-sn-glycero-3-phosphate + H2O → 1-(9Z-hexadecenoyl)-2-tetradecanoyl-sn-glycerol + Orthophosphate  (cytoplasmic)

108. Tetradecanoyl-CoA + 1-stearoyl-sn-glycerol 3-phosphate => CoA + 1-octadecanoyl-2-tetradecanoyl-sn-glycero-3-phosphate, EC 2.3.1.51
   Tetradecanoyl-CoA + 1-octadecanoyl-sn-glycero-3-phosphate → 1-octadecanoyl-2-tetradecanoyl-sn-glycero-3-phosphate + CoA  (cytoplasmic)

109. H2O + 1-octadecanoyl-2-tetradecanoyl-sn-glycero-3-phosphate => Orthophosphate + 1-octadecanoyl-2-tetradecanoyl-sn-glycerol, EC 3.1.3.2
   1-octadecanoyl-2-tetradecanoyl-sn-glycero-3-phosphate + H2O → 1-octadecanoyl-2-tetradecanoyl-sn-glycerol + Orthophosphate  (cytoplasmic)

110. Tetradecanoyl-CoA + 1-tetradecanoyl-sn-glycerol 3-phosphate => CoA + 1,2-ditetradecanoyl-sn-glycero-3-phosphate, EC 2.3.1.51
   Tetradecanoyl-CoA + 1-tetradecanoyl-sn-glycero-3-phosphate → 1,2-ditetradecanoyl-sn-glycero-3-phosphate + CoA  (cytoplasmic)

111. Tetradecanoyl-CoA + 2-hexadecanoyl-sn-glycerol => CoA + 1-tetradecanoyl-2-hexadecanoyl-sn-glycerol, EC 2.3.1.22
   2-hexadecanoyl-sn-glycerol + Tetradecanoyl-CoA → CoA + 1-tetradecanoyl-2-hexadecanoyl-sn-glycerol  (cytoplasmic)

112. Linoleoyl-CoA + 1-(9Z-hexadecenoyl)-sn-glycerol => CoA + 1-(9Z-hexadecenoyl)-2-(9Z,12Z-octadecadienoyl)-sn-glycerol, EC 2.3.1.22
   1-(9Z-hexadecenoyl)-sn-glycerol + Linoleoyl-CoA → 1-(9Z-hexadecenoyl)-2-(9Z,12Z-octadecadienoyl)-sn-glycerol + CoA  (cytoplasmic)

113. 1,2-Diacyl-sn-glycerol + ATP => H+ + Phosphatidate + ADP, EC 2.7.1.107
   ATP + 1-(9Z-hexadecenoyl)-2-(9Z,12Z-octadecadienoyl)-sn-glycerol → ADP + 1-(9Z-hexadecenoyl)-2-(9Z,12Z-octadecadienoyl)-sn-glycero-3-phosphate + H+  (cytoplasmic)

114. H2O + Phosphatidate => Orthophosphate + 1,2-Diacyl-sn-glycerol, EC 3.1.3.4
   1-(9Z-hexadecenoyl)-2-(9Z,12Z-octadecadienoyl)-sn-glycero-3-phosphate + H2O → Orthophosphate + 1-(9Z-hexadecenoyl)-2-(9Z,12Z-octadecadienoyl)-sn-glycerol  (cytoplasmic)

115. 1,2-Diacyl-sn-glycerol + CDP-ethanolamine => Phosphatidylethanolamine + CMP + H+, EC 2.7.8.1
   CDP-ethanolamine + 1-(9Z-hexadecenoyl)-2-(9Z,12Z-octadecadienoyl)-sn-glycerol → 1-(9Z-hexadecenoyl)-2-(9Z,12Z-octadecadienoyl)-sn-glycero-3-phosphoethanolamine + CMP + H+  (cytoplasmic)

116. Oxygen + 2 H+ + 2 Ferrocytochrome b5 + 1-(9Z-hexadecenoyl)-2-(9Z,12Z-octadecadienoyl)-sn-glycero-3-phosphoethanolamine => 2 H2O + 2 Ferricytochrome b5 + 1-(9Z-hexadecenoyl)-2-(9Z,12Z,15Z-octadecatrienoyl)-sn-glycero-3-phosphoethanolamine, EC 1.14.19.36
   1-(9Z-hexadecenoyl)-2-(9Z,12Z-octadecadienoyl)-sn-glycero-3-phosphoethanolamine + Oxygen + 2 H+ + 2 Ferrocytochrome b5 → 1-(9Z-hexadecenoyl)-2-(9Z,12Z,15Z-octadecatrienoyl)-sn-glycero-3-phosphoethanolamine + 2 H2O + 2 Ferricytochrome b5  (cytoplasmic)

117. H2O + Phosphatidate => Orthophosphate + 1,2-Diacyl-sn-glycerol, EC 3.1.3.4
   1-(9Z,12Z-octadecadienoyl)-2-(9Z,12Z,15Z-octadecatrienoyl)-sn-glycero-3-phosphate + H2O → 1-(9Z,12Z-octadecadienoyl)-2-(9Z,12Z,15Z-octadecatrienoyl)-sn-glycerol + Orthophosphate  (cytoplasmic)

118. 1,2-Diacyl-sn-glycerol + ATP => H+ + Phosphatidate + ADP, EC 2.7.1.107
   1-(9Z,12Z-octadecadienoyl)-2-(9Z,12Z,15Z-octadecatrienoyl)-sn-glycerol + ATP → 1-(9Z,12Z-octadecadienoyl)-2-(9Z,12Z,15Z-octadecatrienoyl)-sn-glycero-3-phosphate + ADP + H+  (cytoplasmic)

119. 1,2-Diacyl-sn-glycerol + CDP-ethanolamine => Phosphatidylethanolamine + CMP + H+, EC 2.7.8.1
   CDP-ethanolamine + 1-(9Z,12Z-octadecadienoyl)-2-(9Z,12Z,15Z-octadecatrienoyl)-sn-glycerol → 1-(9Z,12Z-octadecadienoyl)-2-(9Z,12Z,15Z-octadecatrienoyl)-sn-glycero-3-phosphoethanolamine + CMP + H+  (cytoplasmic)

120. Oxygen + 2 H+ + 2 Ferrocytochrome b5 + 1-(9Z,12Z-octadecadienoyl)-2-(9Z,12Z,15Z-octadecatrienoyl)-sn-glycero-3-phosphoethanolamine => 2 H2O + 2 Ferricytochrome b5 + 1,2-di-(9Z,12Z,15Z-octadecatrienoyl)-sn-glycero-3-phosphoethanolamine, EC 1.14.19.36
   1-(9Z,12Z-octadecadienoyl)-2-(9Z,12Z,15Z-octadecatrienoyl)-sn-glycero-3-phosphoethanolamine + Oxygen + 2 H+ + 2 Ferrocytochrome b5 → 2 H2O + 1,2-di-(9Z,12Z,15Z-octadecatrienoyl)-sn-glycero-3-phosphoethanolamine + 2 Ferricytochrome b5  (cytoplasmic)

121. CoA + 1,2-di-(9Z,12Z,15Z-octadecatrienoyl)-sn-glycero-3-phosphoethanolamine => (9Z,12Z,15Z)-Octadecatrienoyl-CoA + 1-(9Z,12Z,15Z-octadecatrienoyl)-sn-glycero-3-phosphoethanolamine, EC 2.3.1.23
   1,2-di-(9Z,12Z,15Z-octadecatrienoyl)-sn-glycero-3-phosphoethanolamine + CoA ⇌ 1-(9Z,12Z,15Z-octadecatrienoyl)-sn-glycero-3-phosphoethanolamine + (9Z,12Z,15Z)-Octadecatrienoyl-CoA  (cytoplasmic)

122. (9Z,12Z,15Z)-Octadecatrienoyl-CoA + 1-stearoyl-sn-glycerol 3-phosphate => CoA + 1-octadecanoyl-2-(9Z,12Z,15Z-octadecatrienoyl)-sn-glycero-3-phosphate, EC 2.3.1.51
   (9Z,12Z,15Z)-Octadecatrienoyl-CoA + 1-octadecanoyl-sn-glycero-3-phosphate → 1-octadecanoyl-2-(9Z,12Z,15Z-octadecatrienoyl)-sn-glycero-3-phosphate + CoA  (cytoplasmic)

123. H2O + Phosphatidate => Orthophosphate + 1,2-Diacyl-sn-glycerol, EC 3.1.3.4
   1-octadecanoyl-2-(9Z,12Z,15Z-octadecatrienoyl)-sn-glycero-3-phosphate + H2O → 1-octadecanoyl-2-(9Z,12Z,15Z-octadecatrienoyl)-sn-glycerol + Orthophosphate  (cytoplasmic)

124. 1,2-Diacyl-sn-glycerol + ATP => H+ + Phosphatidate + ADP, EC 2.7.1.107
   1-octadecanoyl-2-(9Z,12Z,15Z-octadecatrienoyl)-sn-glycerol + ATP → 1-octadecanoyl-2-(9Z,12Z,15Z-octadecatrienoyl)-sn-glycero-3-phosphate + ADP + H+  (cytoplasmic)

125. 1,2-Diacyl-sn-glycerol + CDP-ethanolamine => Phosphatidylethanolamine + CMP + H+, EC 2.7.8.1
   CDP-ethanolamine + 1-octadecanoyl-2-(9Z,12Z,15Z-octadecatrienoyl)-sn-glycerol → CMP + H+ + 1-octadecanoyl-2-(9Z,12Z,15Z-octadecatrienoyl)-sn-glycero-3-phosphoethanolamine  (cytoplasmic)

126. (9Z,12Z,15Z)-Octadecatrienoyl-CoA + 1-(9Z-hexadecenoyl)-sn-glycero-3-phosphate => CoA + 1-(9Z-hexadecenoyl)-2-(9Z,12Z,15Z-octadecatrienoyl)-sn-glycero-3-phosphate, EC 2.3.1.51
   (9Z,12Z,15Z)-Octadecatrienoyl-CoA + 1-(9Z-hexadecenoyl)-sn-glycero-3-phosphate → 1-(9Z-hexadecenoyl)-2-(9Z,12Z,15Z-octadecatrienoyl)-sn-glycero-3-phosphate + CoA  (cytoplasmic)

127. (9Z,12Z,15Z)-Octadecatrienoyl-CoA + 1-hexadecanoyl-sn-glycerol => CoA + 1-hexadecanoyl-2-(9Z,12Z,15Z-octadecatrienoyl)-sn-glycerol, EC 2.3.1.22
   1-hexadecanoyl-sn-glycerol + (9Z,12Z,15Z)-Octadecatrienoyl-CoA → 1-hexadecanoyl-2-(9Z,12Z,15Z-octadecatrienoyl)-sn-glycerol + CoA  (cytoplasmic)

128. 1,2-Diacyl-sn-glycerol + CDP-ethanolamine => Phosphatidylethanolamine + CMP + H+, EC 2.7.8.1
   CDP-ethanolamine + 1-hexadecanoyl-2-(9Z,12Z,15Z-octadecatrienoyl)-sn-glycerol → CMP + H+ + 1-hexadecanoyl-2-(9Z,12Z,15Z-octadecatrienoyl)-sn-glycero-3-phosphoethanolamine  (cytoplasmic)

129. 1,2-Diacyl-sn-glycerol + ATP => H+ + Phosphatidate + ADP, EC 2.7.1.107
   1-hexadecanoyl-2-(9Z,12Z,15Z-octadecatrienoyl)-sn-glycerol + ATP → ADP + 1-hexadecanoyl-2-(9Z,12Z,15Z-octadecatrienoyl)-sn-glycero-3-phosphate + H+  (cytoplasmic)

130. H2O + Phosphatidate => Orthophosphate + 1,2-Diacyl-sn-glycerol, EC 3.1.3.4
   H2O + 1-hexadecanoyl-2-(9Z,12Z,15Z-octadecatrienoyl)-sn-glycero-3-phosphate → Orthophosphate + 1-hexadecanoyl-2-(9Z,12Z,15Z-octadecatrienoyl)-sn-glycerol  (cytoplasmic)

131. (9Z,12Z,15Z)-Octadecatrienoyl-CoA + 1-(9Z,12Z,15Z-octadecatrienoyl)-sn-glycerol => CoA + 1,2-di-(9Z,12Z,15Z-octadecatrienoyl)-sn-glycerol
   1-(9Z,12Z,15Z-octadecatrienoyl)-sn-glycerol + (9Z,12Z,15Z)-Octadecatrienoyl-CoA → CoA + 1,2-di-(9Z,12Z,15Z-octadecatrienoyl)-sn-glycerol  (cytoplasmic)

132. 1,2-Diacyl-sn-glycerol + ATP => H+ + Phosphatidate + ADP, EC 2.7.1.107
   1,2-di-(9Z,12Z,15Z-octadecatrienoyl)-sn-glycerol + ATP → 1,2-di-(9Z,12Z,15Z-octadecatrienoyl)-sn-glycero-3-phosphate + ADP + H+  (cytoplasmic)

133. H2O + Phosphatidate => Orthophosphate + 1,2-Diacyl-sn-glycerol, EC 3.1.3.4
   1,2-di-(9Z,12Z,15Z-octadecatrienoyl)-sn-glycero-3-phosphate + H2O → 1,2-di-(9Z,12Z,15Z-octadecatrienoyl)-sn-glycerol + Orthophosphate  (cytoplasmic)